A KEGG organism pathway
Organism: Halomicrobium mukohataei JP60 (Prokaryotes > Archaea > Methanobacteriota > Halomicrobium)
Projected from a reference pathway through KEGG orthologs, so not all of it need apply to this organism.

Genes:
E5139_11080: peptidylprolyl isomerase [K03767; EC 5.2.1.8]
E5139_06815: DNA-directed RNA polymerase, subunit E'' [K15171]
E5139_01970: transcription elongation factor Spt5 [K15172]

Name of this pathway: Viral life cycle - HIV-1 - Halomicrobium mukohataei JP60
KEGG pathway halz03250
Class: Genetic Information Processing > Information processing in viruses
